AGORA2 Escherichia coli KTE28: Miscellaneous
Organism: Escherichia coli KTE28
16 reactions and 28 genes.

1. ADP:alpha-D-aldose-1-phosphate adenylyltransferase (AAPAT)
   ADP + beta-L-Aldose 1-phosphate <-> ADP-aldose + phosphate  (cytosol)
   Genes: WP_001527588.1

2. Amide hydrolase (AMDH)
   Amide + H2O <-> R total + Ammonium  (cytosol)
   Genes: WEO_RS02390 or WP_001523615.1

3. cyclic 2,3-diphosphoglycerate synthase (CSDPGS)
   2,3-bisphosphonato-D-glycerate(5-) + ATP + H+ <-> ADP + Cyclic 2,3-bisphospho-D-glycerate + phosphate  (cytosol)
   Genes: WP_001219237.1 or WEO_RS08695

4. D-Glyceraldehyde 3-phosphate phosphatase (GLYALDPP)
   L-arginine + Glyceraldehyde 3-phosphate <-> H+ + L-N2-(2-Carboxyethyl)arginine + phosphate  (cytosol)
   Genes: WP_000357259.1 or WEO_RS06335

5. Carboxylic Acid Dissociation (H2CO3D), EC 4.2.1.1
   CO2 + H2O <-> H+ + Bicarbonate  (cytosol)
   Genes: WEO_RS22320 or WP_000651600.1

6. Peptidylproline Cis-Trans-Isomerase (HMR_9492), EC 5.2.1.8
   Peptidylproline-(Omega=0) <-> Peptidylproline-(Omega=180)  (cytosol)
   Genes: WP_000861334.1

7. Aminoacyl-tRNA Aminoacylhydrolase (HMR_9522), EC 3.1.1.29
   N-Substituted-Aminoacyl-tRNA + H2O -> N-Substituted-Amino-Acid + tRNA  (cytosol)
   Genes: WEO_RS03205

8. S-Adenosyl-L-Methionine:2- (3-Carboxy-3-Aminopropyl)-L-Histidine Methyltransferase (HMR_9549), EC 2.1.1.98
   Peptide-2-[3-Carboxy-3-(Methylammonio)Propyl]-L-Histidine + S-Adenosyl-L-homocysteine + H+ <-> Peptide-2-(3-Carboxy-3-Aminopropyl)-L-Histidine + S-Adenosyl-L-methionine  (cytosol)
   Genes: WP_000068706.1

9. alcohol:NAD+ oxidoreductase (OHNADOR)
   2-Hydroxymethylnaphthalene + NAD+ <-> 2-Naphthaldehyde + H+ + NADH  (cytosol)
   Genes: WEO_RS16860 or WP_001526755.1 or WP_001058802.1 or WEO_RS21280 or WEO_RS00645 or WEO_RS15715 or WP_001528229.1 or WEO_RS04370 or WEO_RS19840

10. alcohol:NAD+ oxidoreductase (OHOR)
   1-Hydroxymethylnaphthalene + NAD+ <-> 1-Naphthaldehyde + H+ + NADH  (cytosol)
   Genes: WP_001528229.1 or WEO_RS15715 or WEO_RS04370 or WEO_RS19840 or WP_001526755.1 or WEO_RS16860 or WP_001058802.1 or WEO_RS00645 or WEO_RS21280

11. Orthophosphoric-monoester phosphohydrolase (alkaline optimum) (OPMEPH)
   H2O + Phosphate monoester <-> H+ + alcohol + phosphate  (cytosol)
   Genes: WP_000114249.1

12. NAD+:peptide-diphthamide N-(ADP-D-ribosyl)transferase (PDT)
   NAD+ + Peptide diphthamide <-> H+ + Nicotinamide + Peptide N-(ADP-D-ribosyl)diphthamide  (cytosol)
   Genes: WP_000477822.1 or WEO_RS23060

13. primary_alcohol:NAD+ oxidoreductase (POHNADOR)
   Primary alcohol + NAD+ <-> Aldehyde + H+ + NADH  (cytosol)
   Genes: WP_001058802.1 or WEO_RS00645 or WEO_RS21280 or WEO_RS16860 or WP_001526755.1 or WEO_RS04370 or WEO_RS19840 or WP_001528229.1 or WEO_RS15715

14. [Acetyl-CoA carboxylase] phosphate phosphohydrolase (PPH)
   [Acetyl-CoA carboxylase] phosphate + H2O <-> [Acetyl-CoA carboxylase] + H+ + phosphate  (cytosol)
   Genes: WP_000482904.1

15. Peroxidase (Multiple Substrates) (PRDX), EC 1.11.1.21, 1.11.1.6, 1.11.1.7
   Hydrogen peroxide + methanol -> formaldehyde + 2 H2O  (cytosol)
   Genes: (WEO_RS02460 or WEO_RS13900) or (WP_001199134.1 or WEO_RS02460)

16. Secondary_alcohol:NAD+ oxidoreductase (SOHOR)
   Secondary alcohol + NAD+ <-> H+ + Ketone + NADH  (cytosol)
   Genes: WEO_RS19840 or WEO_RS04370 or WP_001528229.1 or WEO_RS15715 or WP_001058802.1 or WEO_RS21280 or WEO_RS00645 or WP_001526755.1 or WEO_RS16860